AGORA2 Streptococcus mutans 3SN1: Tryptophan metabolism
Organism: Streptococcus mutans 3SN1
15 reactions and 16 genes.

1. 5-Hydroxy-L-Tryptophan Decarboxy-Lyase, EC 4.1.1.28
   5-hydroxy-L-tryptophan + H+ => CO2 + Serotonin  (cytosol)
   Genes: WP_002263316.1 or SMU26_RS03030

2. 5-Hydroxykynurenamine Decarboxy-Lyase, EC 4.1.1.28
   5-hydroxykynurenine + H+ => 5-Hydroxykynurenamine + CO2  (cytosol)
   Genes: WP_002263316.1 or SMU26_RS03030

3. Acetyl Coenzyme A C-Acetyltransferase, EC 2.3.1.9
   2 Acetyl-CoA <=> Acetoacetyl-CoA + CoA  (cytosol)

4. anthranilate synthase, EC 4.1.3.27
   chorismate + L-glutamine => anthranilate + L-glutamate + H+ + Pyruvate  (cytosol)
   Genes: 857149.3.231_1.peg

5. anthranilate phosphoribosyltransferase, EC 2.4.2.18
   anthranilate + 5-Phospho-alpha-D-ribose 1-diphosphate => Diphosphate + N-(5-Phospho-D-ribosyl)anthranilate  (cytosol)
   Genes: 857149.3.233_5.peg

6. phosphoribosylanthranilate isomerase, EC 5.3.1.24
   N-(5-Phospho-D-ribosyl)anthranilate <=> 1-(2-Carboxyphenylamino)-1-deoxy-D-ribulose 5-phosphate  (cytosol)
   Genes: 857149.3.235_6.peg

7. indole-3-glycerol-phosphate synthase, EC 4.1.1.48
   1-(2-Carboxyphenylamino)-1-deoxy-D-ribulose 5-phosphate + H+ => C-(3-Indolyl)-glycerol 3-phosphate + CO2 + H2O  (cytosol)
   Genes: 857149.3.234_9.peg

8. tryptophan synthase (indoleglycerol phosphate), EC 4.2.1.20
   C-(3-Indolyl)-glycerol 3-phosphate + L-serine => Glyceraldehyde 3-phosphate + H2O + L-tryptophan  (cytosol)
   Genes: 857149.3.236_11.peg or 857149.3.237_10.peg

9. (1S,2R)-1-C-(indol-3-yl)glycerol 3-phosphate, EC 4.2.1.20
   C-(3-Indolyl)-glycerol 3-phosphate <=> Glyceraldehyde 3-phosphate + Indole  (cytosol)
   Genes: SMU26_RS01155 and SMU26_RS01150

10. tryptophan synthase (indole), EC 4.2.1.122, 4.2.1.20
   Indole + L-serine => H2O + L-tryptophan  (cytosol)
   Genes: SMU26_RS01150 and SMU26_RS01155

11. L-Tryptophan Decarboxy-Lyase, EC 4.1.1.28
   H+ + L-tryptophan => CO2 + Tryptamine  (cytosol)
   Genes: WP_002263316.1 or SMU26_RS03030

12. anthranilate synthase 2, EC 4.1.3.27
   chorismate + Ammonium => anthranilate + H2O + H+ + Pyruvate  (cytosol)
   Genes: SMU26_RS01125 and SMU26_RS01130

13. 5-(2-Formylethyl)-4,6-dihydroxypicolinate: NADP+ Oxidoreductase
   5-(beta-Formylethyl)-4,6-dihydroxypicolinate + H2O + NADP+ <=> 5-(beta-Carboxyethyl)-4,6-dihydroxypicolinate + 2 H+ + NADPH  (cytosol)
   Genes: WP_002264294.1 or SMU26_RS04295

14. 5-(2-Formylethyl)-4,6-dihydroxypicolinate: NAD+ Oxidoreductase
   5-(beta-Formylethyl)-4,6-dihydroxypicolinate + H2O + NAD+ <=> 5-(beta-Carboxyethyl)-4,6-dihydroxypicolinate + 2 H+ + NADH  (cytosol)
   Genes: SMU26_RS04295 or WP_002264294.1

15. 3-Hydroxy-L-glutamate 1-carboxy-lyase
   3-Hydroxy-L-glutamate + H+ <=> 4-Amino-3-hydroxybutanoate + CO2  (cytosol)
   Genes: WP_002263596.1 or SMU26_RS03275